Saccharomyces cerevisiae-M-839.6428285154557 (SandraCastilloPriego/CarveFungi): One carbon pool by folate
Organism: Saccharomyces cerevisiae
14 reactions and 9 genes.
The model file names no subsystems; reactions are grouped by the subsystem or pathway that their identifiers have in BiGG, VMH, KEGG or MetaCyc, so a group may be only a fragment of its pathway.

1. 5.10-methylenetetrahydrofolate:NADP+ oxidoreductase (1.5.1.5)
   (6R)-5,10-methylenetetrahydrofolate(2-) + NADP(3-) => (6R)-5,10-methenyltetrahydrofolate + NADPH(4-)  (mitochondrion)
   Genes: NP_009640.1

2. S-Aminomethyldihydrolipoylprotein:(6S)-tetrahydrofolate aminomethyltransferase (ammonia-forming) (2.1.2.10)
   H2O + (6R)-5,10-methenyltetrahydrofolate => (6S)-5-formyltetrahydrofolate + H+  (mitochondrion)
   Genes: NP_010302.1

3. 5-Formyltetrahydrofolate cyclo-ligase (ADP-forming) (6.3.3.2)
   (6S)-5-formyltetrahydrofolate + ATP(4-) => ADP(3-) + (6R)-5,10-methenyltetrahydrofolate + phosphate  (mitochondrion)

4. 5.10-Methenyltetrahydrofolate 5-hydrolase (decyclizing) (3.5.4.9)
   10-formyltetrahydrofolate(2-) + H+ <=> H2O + (6R)-5,10-methenyltetrahydrofolate  (mitochondrion)
   Genes: NP_009640.1

5. Formate:tetrahydrofolate ligase (ADP-forming) (6.3.4.3)
   ATP(4-) + formate + (6S)-5,6,7,8-tetrahydrofolate => 10-formyltetrahydrofolate(2-) + ADP(3-) + phosphate  (mitochondrion)
   Genes: NP_009640.1

6. 5.10-methylenetetrahydrofolate:NAD+ oxidoreductase (1.5.1.15)
   (6R)-5,10-methylenetetrahydrofolate(2-) + NAD(1-) => (6R)-5,10-methenyltetrahydrofolate + NADH(2-)  (cytosol)
   Genes: NP_013006.3

7. S-Aminomethyldihydrolipoylprotein:(6S)-tetrahydrofolate aminomethyltransferase (ammonia-forming) (2.1.2.10)
   H2O + (6R)-5,10-methenyltetrahydrofolate => (6S)-5-formyltetrahydrofolate + H+  (cytosol)
   Genes: NP_010302.1

8. 5-Formyltetrahydrofolate cyclo-ligase (ADP-forming) (6.3.3.2)
   (6S)-5-formyltetrahydrofolate + ATP(4-) => ADP(3-) + (6R)-5,10-methenyltetrahydrofolate + phosphate  (cytosol)
   Genes: NP_011110.1

9. (2.1.2.2)
   N(1)-(5-phospho-D-ribosyl)glycinamide(1-) + H2O + (6R)-5,10-methenyltetrahydrofolate => N(2)-formyl-N(1)-(5-phospho-D-ribosyl)glycinamide(2-) + 2 H+ + (6S)-5,6,7,8-tetrahydrofolate  (cytosol)
   Genes: NP_010696.3

10. Formate:tetrahydrofolate ligase (ADP-forming) (6.3.4.3)
   ATP(4-) + formate + (6S)-5,6,7,8-tetrahydrofolate => 10-formyltetrahydrofolate(2-) + ADP(3-) + phosphate  (cytosol)
   Genes: NP_011720.3

11. 5.10-Methenyltetrahydrofolate 5-hydrolase (decyclizing) (3.5.4.9)
   10-formyltetrahydrofolate(2-) + H+ <=> H2O + (6R)-5,10-methenyltetrahydrofolate  (cytosol)
   Genes: NP_011720.3

12. 5.6.7.8-tetrahydrofolate:NAD+ oxidoreductase (1.5.1.3)
   dihydrofolate(2-) + H+ + NADH(2-) => NAD(1-) + (6S)-5,6,7,8-tetrahydrofolate  (cytosol)
   Genes: NP_014923.1 or NP_011915.1 or NP_014879.1

13. 5.6.7.8-tetrahydrofolate:NADP+ oxidoreductase (1.5.1.3)
   dihydrofolate(2-) + H+ + NADPH(4-) => NADP(3-) + (6S)-5,6,7,8-tetrahydrofolate  (cytosol)
   Genes: NP_014923.1 or NP_011915.1 or NP_014879.1

14. 5.10-methylenetetrahydrofolate:NADP+ oxidoreductase (1.5.1.5)
   (6R)-5,10-methylenetetrahydrofolate(2-) + NADP(3-) => (6R)-5,10-methenyltetrahydrofolate + NADPH(4-)  (cytosol)
   Genes: NP_011720.3

Genes: NP_013006.3, NP_014923.1, NP_011915.1, NP_014879.1, NP_011720.3, NP_009640.1, NP_010302.1, NP_010696.3, NP_011110.1